Exchange and demand reactions in an organism or community that the file does not name
Subsystem of ZS_bin_21_pep (JianfengLiu1/Biohydrogen_GEMs_iMeta), a genome-scale metabolic model of an organism or community that the file does not name. It holds 8 reactions.

Boundary reactions, extracellular space, both ways: Acetoacetate; L-Lactate; Melibiose; Propanoyl phosphate; Quinate; L-tartrate.
Boundary reactions, cytosol, leaves the system: Aminoacetaldehyde; Lipoate (protein bound).